A KEGG organism pathway
Organism: Serratia fonticola DSM 4576 (Prokaryotes > Bacteria > Enterobacteria > Serratia)
Genes are placed on KEGG's reference pathway by orthology. The organism may not use every step.

[Reactions]
  L-Leucine <=> 4-Methyl-2-oxopentanoate. L-Leucine + 2-Oxoglutarate <=> 4-Methyl-2-oxopentanoate + L-Glutamate (R01090, EC 2.6.1.42). Catalysed by branched-chain amino acid aminotransferase: WN53_06790.
  Enzyme N6-(dihydrolipoyl)lysine => Enzyme N6-(lipoyl)lysine. Enzyme N6-(dihydrolipoyl)lysine + NAD+ <=> Enzyme N6-(lipoyl)lysine + NADH + H+ (R07618, EC 1.8.1.4). Catalysed by dihydrolipoyl dehydrogenase: WN53_02880, WN53_06920.
  2-Methylbut-2-enoyl-CoA => (2S,3S)-3-Hydroxy-2-methylbutanoyl-CoA. (2S,3S)-3-Hydroxy-2-methylbutanoyl-CoA <=> 2-Methylbut-2-enoyl-CoA + H2O (R04204, EC 4.2.1.17). Catalysed by enoyl-CoA hydratase: WN53_24230; 3-hydroxyacyl-CoA dehydrogenase / enoyl-CoA hydratase / 3-hydroxybutyryl-CoA epimerase: fadJ (WN53_26150); 3-hydroxyacyl-CoA dehydrogenase / enoyl-CoA hydratase / 3-hydroxybutyryl-CoA epimerase / enoyl-CoA isomerase: fadB (WN53_09780).
  (2S,3S)-3-Hydroxy-2-methylbutanoyl-CoA <=> 2-Methylacetoacetyl-CoA. (2S,3S)-3-Hydroxy-2-methylbutanoyl-CoA + NAD+ <=> 2-Methylacetoacetyl-CoA + NADH + H+ (R04203, EC 1.1.1.35). Catalysed by 3-hydroxyacyl-CoA dehydrogenase / enoyl-CoA hydratase / 3-hydroxybutyryl-CoA epimerase: fadJ; 3-hydroxyacyl-CoA dehydrogenase / enoyl-CoA hydratase / 3-hydroxybutyryl-CoA epimerase / enoyl-CoA isomerase: fadB.
  2-Methylacetoacetyl-CoA => Propanoyl-CoA + Acetyl-CoA. Propanoyl-CoA + Acetyl-CoA <=> CoA + 2-Methylacetoacetyl-CoA (R00927, EC 2.3.1.16). Catalysed by acetyl-CoA acyltransferase: fadA (WN53_09775), WN53_26155.
  Acetyl-CoA <=> Acetoacetyl-CoA. 2 Acetyl-CoA <=> CoA + Acetoacetyl-CoA (R00238, EC 2.3.1.16, 2.3.1.9). Catalysed by acetyl-CoA C-acetyltransferase: WN53_05600, WN53_05090; acetyl-CoA acyltransferase: fadA, WN53_26155.
  2-Methylprop-2-enoyl-CoA => (S)-3-Hydroxyisobutyryl-CoA. 2-Methylprop-2-enoyl-CoA + H2O <=> (S)-3-Hydroxyisobutyryl-CoA (R04224, EC 4.2.1.17). Catalysed by enoyl-CoA hydratase: WN53_24230; 3-hydroxyacyl-CoA dehydrogenase / enoyl-CoA hydratase / 3-hydroxybutyryl-CoA epimerase: fadJ; 3-hydroxyacyl-CoA dehydrogenase / enoyl-CoA hydratase / 3-hydroxybutyryl-CoA epimerase / enoyl-CoA isomerase: fadB.
  3-Methylcrotonyl-CoA <=> 3-Hydroxyisovaleryl-CoA. 3-Hydroxyisovaleryl-CoA <=> 3-Methylcrotonyl-CoA + H2O (R04137, EC 4.2.1.17). Catalysed by enoyl-CoA hydratase: WN53_24230; 3-hydroxyacyl-CoA dehydrogenase / enoyl-CoA hydratase / 3-hydroxybutyryl-CoA epimerase: fadJ; 3-hydroxyacyl-CoA dehydrogenase / enoyl-CoA hydratase / 3-hydroxybutyryl-CoA epimerase / enoyl-CoA isomerase: fadB.
  L-Valine <=> 3-Methyl-2-oxobutanoic acid. L-Valine + 2-Oxoglutarate <=> 3-Methyl-2-oxobutanoic acid + L-Glutamate (R01214, EC 2.6.1.42). Catalysed by branched-chain amino acid aminotransferase: WN53_06790.
  2-Methyl-3-oxopropanoate => Propanoyl-CoA. 2-Methyl-3-oxopropanoate + CoA + NAD+ <=> Propanoyl-CoA + CO2 + NADH + H+ (R00922, EC 1.2.1.27). Catalysed by malonate-semialdehyde dehydrogenase (acetylating) / methylmalonate-semialdehyde dehydrogenase: WN53_06465.
  L-Isoleucine <=> (S)-3-Methyl-2-oxopentanoic acid. L-Isoleucine + 2-Oxoglutarate <=> (S)-3-Methyl-2-oxopentanoic acid + L-Glutamate (R02199, EC 2.6.1.42). Catalysed by branched-chain amino acid aminotransferase: WN53_06790.

This pathway is Valine, leucine and isoleucine degradation - Serratia fonticola DSM 4576.
KEGG pathway sfw00280
Class: Metabolism > Amino acid metabolism
